One subsystem of The Consensus Genome-Scale Metabolic Model of Yeast (kaistsystemsbiology/MEResource), a genome-scale metabolic model of Saccharomyces cerevisiae S288C: 3 reactions and 1 gene.
The model file names no subsystems; reactions are grouped by the subsystem or pathway that their identifiers have in BiGG, VMH, KEGG or MetaCyc, so a group may be only a fragment of its pathway.

1. dihydroneopterin aldolase, EC 2.5.1.15, 2.7.6.3, 4.1.2.25
   7,8-dihydroneopterin → 2-amino-6-(hydroxymethyl)-7,8-dihydropteridin-4-ol + glycolaldehyde  (mitochondrion)
   Genes: FOL1 [YNL256W]
   KEGG R03504; MetaNetX MNXR97415

2. 2-amino-4-hydroxy-6-hydroxymethyldihydropteridine diphosphokinase, EC 2.5.1.15, 2.7.6.3, 4.1.2.25
   2-amino-6-(hydroxymethyl)-7,8-dihydropteridin-4-ol + ATP → (2-amino-4-hydroxy-7,8-dihydropteridin-6-yl)methyl trihydrogen diphosphate + AMP + H+  (mitochondrion)
   Genes: FOL1 [YNL256W]
   KEGG R03503; MetaNetX MNXR100694

3. dihydropteroate synthase, EC 2.5.1.15, 2.7.6.3, 4.1.2.25
   2-amino-6-(hydroxymethyl)-7,8-dihydropteridin-4-ol + 4-aminobenzoate → 7,8-dihydropteroate + H2O  (mitochondrion)
   Genes: FOL1 [YNL256W]
   KEGG R03066; MetaNetX MNXR140386

Subsystem: Folate biosynthesis